One subsystem of Model Exported from COBRA Toolbox (hongzhonglu/yeast_GEM_multi_omics_analysis), a genome-scale metabolic model of Saccharomyces cerevisiae S288C: 8 reactions and 7 genes.

- ATP + N-acetyl-L-glutamate => ADP + N-acetyl-L-gamma-glutamyl phosphate in the cytoplasm. acetylglutamate kinase, encoded by ARG56.
- H+ + N-acetyl-L-gamma-glutamyl phosphate + NADPH => 2-acetamido-5-oxopentanoate + NADP(+) + phosphate in the cytoplasm. N-acetyl-g-glutamyl-phosphate reductase, encoded by ARG56.
- 2-acetamido-5-oxopentanoate + L-glutamate => 2-oxoglutarate + N(2)-acetyl-L-ornithine in the cytoplasm. acteylornithine transaminase, encoded by ARG8.
- L-glutamate + N(2)-acetyl-L-ornithine => N-acetyl-L-glutamate + ornithine in the cytoplasm. ornithine transacetylase, encoded by ARG7.
- H2O + L-arginine => ornithine + urea in the cytoplasm. arginase, encoded by CAR1.
- carbamoyl phosphate + ornithine => H+ + L-citrulline + phosphate in the cytoplasm. ornithine carbamoyltransferase, encoded by ARG3.
- ATP + L-aspartate + L-citrulline <=> (N(omega)-L-arginino)succinic acid + AMP + diphosphate + H+ in the cytoplasm. argininosuccinate synthase, encoded by ARG1. MetaNetX ID curated (PR #220)
- (N(omega)-L-arginino)succinic acid <=> fumarate + L-arginine in the cytoplasm. argininosuccinate lyase, encoded by ARG4. MetaNetX ID curated (PR #220)

Genes: ARG56, ARG8, CAR1, ARG4, ARG1, ARG3, ARG7

Subsystem: Arginine biosynthesis